Reactions with no subsystem in Xanthomonas campestris pv. campestris (strain ATCC 33913 / NCPPB 528 / LMG 568) (part 1 of 7)
Subsystem of Path2Models BMID000000141960, a genome-scale metabolic model of Xanthomonas campestris pv. campestris (strain ATCC 33913 / NCPPB 528 / LMG 568). It holds 896 reactions and 641 genes.

- isocitrate(3-) <-> citrate in the intracellular. citrate hydroxymutase (EC 4.2.1.3), encoded by XCC1033 or XCC1860 or XCC1863.
- citrate <-> acetate + oxaloacetate in the intracellular. citrate oxaloacetate-lyase (forming acetate from the pro-S carboxymethyl group of citrate) (EC 4.1.3.6), encoded by XCC3235.
- H(+) + thioredoxin + trioxidosulfanidosulfate(1-) + O-acetyl-L-serine zwitterion <-> thioredoxin disulfide + acetate + L-cysteine zwitterion + HSO(3)(-) in the intracellular. O3-acetyl-L-serine:thiosulfate 2-amino-2-carboxyethyltransferase (reducing, L-cysteine-forming) (EC 2.5.1.47, 2.5.1.49, 4.2.99.8), encoded by XCC0578 or XCC3182 or XCC3068.
- H2O + pyruvate + L-glutamine residue <-> CO(2) + an ubiquinol + acetate in the intracellular. MNXR62394_i (EC 1.2.5.1), encoded by MetaCyc_GIXZ_206_MONOMER or MetaCyc_GIXZ_3623_MONOMER.
- beta-D-glucose + L-glutamine residue <-> an ubiquinol + D-glucono-1,5-lactone in the intracellular. MNXR61961_i (EC 1.1.5.2), encoded by MetaCyc_GIXZ_1573_MONOMER or MetaCyc_GIXZ_3081_MONOMER.
- 5 H(+) + NADH(2-) + L-glutamine residue <-> 4 H(+) + an ubiquinol + NAD(+) in the intracellular. MNXR62045_i (EC 1.6.5.3), encoded by MetaCyc_GIXZ_2515_MONOMER or MetaCyc_GIXZ_2521_MONOMER or MetaCyc_GIXZ_3767_MONOMER or MetaCyc_GIXZ_2513_MONOMER or MetaCyc_GIXZ_2514_MONOMER or MetaCyc_GIXZ_2516_MONOMER or MetaCyc_GIXZ_2517_MONOMER or MetaCyc_GIXZ_2518_MONOMER or MetaCyc_GIXZ_2519_MONOMER or MetaCyc_GIXZ_2520_MONOMER or MetaCyc_GIXZ_2522_MONOMER or MetaCyc_GIXZ_2523_MONOMER or MetaCyc_GIXZ_2524_MONOMER or MetaCyc_GIXZ_2525_MONOMER or MetaCyc_GIXZ_2526_MONOMER.
- nitrite + H2O + L-glutamine residue <-> an ubiquinol + nitrate in the intracellular. MNXR63940_i (EC 1.7.99.4), encoded by MetaCyc_GIXZ_2007_MONOMER.
- H(+) + NADH(2-) + L-glutamine residue <-> an ubiquinol + NAD(+) in the intracellular. MNXR63912_i (EC 1.6.5.3, 1.6.5.9), encoded by MetaCyc_GIXZ_2515_MONOMER or MetaCyc_GIXZ_2521_MONOMER or MetaCyc_GIXZ_3767_MONOMER.
- L-glutamine residue + sn-glycerol 3-phosphate(2-) <-> an ubiquinol + glycerone phosphate in the intracellular. MNXR63900_i (EC 1.1.5.3), no gene assigned.
- 2 a reduced c-type cytochrome + L-glutamine residue <-> an ubiquinol + 2 ferricytochrome c in the intracellular. MNXR61449_i (EC 1.10.2.2), encoded by MetaCyc_GIXZ_2320_MONOMER or MetaCyc_GIXZ_2321_MONOMER or MetaCyc_GIXZ_2322_MONOMER.
- H(+) + an ubiquinol + S-adenosyl-L-homocysteine <-> S-adenosyl-L-methionine + a demethylated ubiquinol in the intracellular. MNXR21696_i (EC 2.1.1.64), encoded by MetaCyc_GIXZ_2267_MONOMER.
- H(+) + 5-methoxy-2-methyl-3-octaprenylhydroquinone + S-adenosyl-L-homocysteine <-> S-adenosyl-L-methionine + 6-methoxy-2-octaprenylhydroquinone in the intracellular. MNXR36762_i (EC 2.1.1.201), encoded by MetaCyc_GIXZ_3485_MONOMER.
- H2O + NADP(+) + 6-methoxy-2-octaprenylhydroquinone <-> H(+) + 2-methoxy-6-(all-trans-octaprenyl)phenol + dioxygen + NADPH in the intracellular. MNXR36761_i (EC 1.14.13.-), encoded by MetaCyc_GIXZ_797_MONOMER.
- 2 H2O + 4 ferricytochrome c <-> 4 a reduced c-type cytochrome + dioxygen in the intracellular. MNXR61914_i (EC 1.9.3.1), encoded by MetaCyc_GIXZ_3827_MONOMER or MetaCyc_GIXZ_3830_MONOMER or MetaCyc_GIXZ_3831_MONOMER.
- 7 H(+) + nitrite + 6 a reduced c-type cytochrome <-> NH4(+) + 2 H2O + 6 ferricytochrome c in the intracellular. MNXR61471_i (EC 1.7.2.2), encoded by MetaCyc_GIXZ_2005_MONOMER.
- H2O + nitric oxide + ferricytochrome c <-> 2 H(+) + nitrite + a reduced c-type cytochrome in the intracellular. MNXR62051_i (EC 1.7.2.1), encoded by MetaCyc_GIXZ_2005_MONOMER.
- H2O + 2 ferricytochrome c + dinitrogen <-> 2 H(+) + 2 a reduced c-type cytochrome + dinitrogen oxide in the intracellular. MNXR62554_i (EC 1.7.2.4), no gene assigned.
- H2O + 2 ferricytochrome c + dinitrogen oxide <-> 2 H(+) + 2 a reduced c-type cytochrome + 2 nitric oxide in the intracellular. MNXR62050_i (EC 1.7.2.5), no gene assigned.
- 3 H(+) + a reduced c-type cytochrome + nitric oxide <-> ferricytochrome c + hydroxylamine in the intracellular. MNXR63083_i (EC 1.7.2.-), no gene assigned.
- H2O + 2 ferricytochrome c + hydroxylamine <-> 5 H(+) + nitrite + 2 a reduced c-type cytochrome in the intracellular. MNXR61976_i (EC 1.7.2.-), no gene assigned.
- a reduced c-type cytochrome + an oxidized cytochrome c554 <-> a reduced cytochrome c554 + ferricytochrome c in the intracellular. MNXR63084_i, no gene assigned.
- H(+) + a reduced c-type cytochrome + oxidized polyvinyl alcohol <-> ferricytochrome c + poly(vinyl alcohol) polymer in the intracellular. MNXR62352_i (EC 1.1.2.6), encoded by MetaCyc_GIXZ_4078_MONOMER.
- (S)-lactate + 2 ferricytochrome c <-> 2 a reduced c-type cytochrome + pyruvate in the intracellular. MNXR61999_i (EC 1.1.2.3), encoded by MetaCyc_GIXZ_106_MONOMER.
- pyruvate + 2-Hydroxyethyl-ThPP <-> H(+) + 2-acetyllactate + Thiamine diphosphate in the intracellular. 2-Acetolactate pyruvate-lyase (carboxylating) (EC 2.2.1.6), encoded by XCC3324 or XCC3325.
- H(+) + 2-acetyllactate + an oxidized electron acceptor <-> CO(2) + butane-2,3-dione + AH2 in the intracellular. MNXR63289_i, no gene assigned.
- AH2 + fumarate(2-) <-> succinate(2-) + an oxidized electron acceptor in the intracellular. succinate:acceptor oxidoreductase (EC 1.3.99.1), encoded by XCC2129 or XCC2130 or XCC2131 or XCC2132 or MetaCyc_GIXZ_2127_MONOMER.
- AH2 + L-xylo-hexos-2-ulose <-> L-sorbopyranose + an oxidized electron acceptor in the intracellular. L-sorbose:acceptor 1-oxidoreductase (EC 1.1.99.32), encoded by MetaCyc_GIXZ_3402_MONOMER.
- AH2 + L-sorbopyranose <-> D-glucitol + an oxidized electron acceptor in the intracellular. D-Sorbitol:(acceptor) 1-oxidoreductase (EC 1.1.99.21), no gene assigned.
- pyruvate + AH2 <-> (S)-lactate + an oxidized electron acceptor in the intracellular. MNXR62000_i, encoded by MetaCyc_GIXZ_106_MONOMER.
- AH2 + (2E)-3-[(3aS,4S,5R,7aS)-5-hydroxy-7a-methyl-1-oxo-octahydro-1H-inden-4-yl]prop-2-enoyl-CoA <-> 5-hydroxy-3-[(3aS,4S,5R,7aS)-7a-methyl-1,5-dioxo-octahydro-1H-inden-4-yl]propanoyl-CoA + an oxidized electron acceptor in the intracellular. MNXR62680_i (EC 1.3.99.-), no gene assigned.
- H(+) + NADPH + 3-[(3aS,4S,7aS)-7a-methyl-1,5-dioxo-octahydro-1H-inden-4-yl]propanoyl-CoA <-> 5-hydroxy-3-[(3aS,4S,5R,7aS)-7a-methyl-1,5-dioxo-octahydro-1H-inden-4-yl]propanoyl-CoA + NADP(+) in the intracellular. MNXR22342_i (EC 1.1.1.145), no gene assigned.
- H(+) + mercury(0) + NADP(+) <-> Hg(2+) + NADPH in the intracellular. Hg:NADP+ oxidoreductase (EC 1.16.1.1), encoded by MetaCyc_GIXZ_3889_MONOMER.
- H(+) + phenylmercury acetate <-> Hg(2+) + benzene + acetate in the intracellular. MNXR20754_i (EC 4.99.1.2), no gene assigned.
- H2O + oxidized polyvinyl alcohol <-> acetate + oxidized polyvinyl alcohol in the intracellular. MNXR52169_i, no gene assigned.
- 2 H(+) + hydrogen peroxide + oxidized polyvinyl alcohol <-> dioxygen + poly(vinyl alcohol) polymer in the intracellular. MNXR62072_i (EC 1.1.3.30), encoded by MetaCyc_GIXZ_4078_MONOMER.
- 2 H(+) + 2 superoxide <-> hydrogen peroxide + dioxygen in the intracellular. superoxide:superoxide oxidoreductase (EC 1.15.1.1), encoded by MetaCyc_GIXZ_191_MONOMER or MetaCyc_GIXZ_395_MONOMER or MetaCyc_GIXZ_2276_MONOMER or MetaCyc_GIXZ_2499_MONOMER.
- H(+) + 2-hydroxy-5-carboxymuconate-6-semialdehyde <-> 3,4-dihydroxybenzoate + dioxygen in the intracellular. MNXR21085_i, no gene assigned.
- H2O + sarcosine + dioxygen <-> hydrogen peroxide + methylammonium + glyoxylate in the intracellular. sarcosine:oxygen oxidoreductase (deaminating) (EC 1.4.3.19), encoded by MetaCyc_GIXZ_2411_MONOMER.
- D-threo-isocitrate(3-) <-> succinate(2-) + glyoxylate in the intracellular. MNXR3074_i (EC 4.1.3.1), encoded by MetaCyc_GIXZ_238_MONOMER.
- 2 H2O + acetyl-CoA(4-) <-> 5 H(+) + CoA + glyoxylate in the intracellular. MNXR22522_i, no gene assigned.
- H(+) + 2-iminoacetate + H2O <-> NH4(+) + glyoxylate in the intracellular. MNXR62931_i (EC 1.4.3.19), no gene assigned.
- 7 H(+) + nitrite + 6 a reduced cytochrome c552 <-> 6 an oxidized cytochrome c552 + NH4(+) + 2 H2O in the intracellular. MNXR24220_i (EC 1.7.2.2), no gene assigned.
- NH4(+) + 2 H2O + 3 NAD(+) <-> nitrite + 3 NADH(2-) + 4 H(+) in the intracellular. RXN-13854, encoded by MetaCyc_GIXZ_2005_MONOMER.
- H2O + prop-2-ynal + NAD(+) <-> 2 H(+) + NADH(2-) + propynoate in the intracellular. 2-Propyn-1-al:NAD+ oxidoreductase (EC 1.2.1.3), encoded by XCC0101 or XCC0809 or XCC1791.
- CoA + pyruvate + NAD(+) <-> NADH(2-) + CO(2) + acetyl-CoA(4-) in the intracellular. pyruvate:NAD+ 2-oxidoreductase (CoA-acetylating) (EC 1.2.1.-, 1.2.1.51, 1.2.4.1, 1.8.1.4, 2.3.1.12), encoded by XCC0427 or XCC0429 or XCC0430 or XCC0542 or XCC0544 or XCC1485 or XCC3625 or MetaCyc_GIXZ_206_MONOMER or MetaCyc_GIXZ_429_MONOMER or MetaCyc_GIXZ_430_MONOMER or MetaCyc_GIXZ_3623_MONOMER.
- acetyl-CoA(4-) + Carboxybiotin-carboxyl-carrier protein <-> malonyl-CoA(5-) + Holo-[carboxylase] in the intracellular. Acetyl-CoA:carbon-dioxide ligase (ADP-forming) (EC 6.4.1.2), encoded by XCC0515 or XCC0517 or XCC1357 or XCC2540.
- ATP + bicarbonate + Holo-[carboxylase] <-> Carboxybiotin-carboxyl-carrier protein + ADP + phosphate in the intracellular. biotin-carboxyl-carrier-protein:carbon-dioxide ligase (ADP-forming) (EC 6.3.4.14), encoded by XCC0515 or XCC0517 or XCC1357 or XCC2540.
- H(+) + ADP + phosphate + malonyl-CoA <-> acetyl-CoA(4-) + ATP + bicarbonate in the intracellular. MNXR61852_i (EC 6.4.1.2), encoded by MetaCyc_GIXZ_515_MONOMER or MetaCyc_GIXZ_517_MONOMER or MetaCyc_GIXZ_1355_MONOMER or MetaCyc_GIXZ_2538_MONOMER.
- H(+) + NADH(2-) + bicarbonate + propanoyl-CoA <-> CoA + H2O + 2-methyl-3-oxopropanoate + NAD(+) in the intracellular. MNXR61460_i (EC 1.2.1.27), encoded by MetaCyc_GIXZ_1259_MONOMER.
- CoA + 2-oxoglutarate + NAD(+) <-> NADH(2-) + CO(2) + succinyl-CoA(5-) in the intracellular. 2-Oxoglutarate dehydrogenase complex (EC 1.2.1.52, 1.2.4.2, 1.8.1.4, 2.3.1.61), encoded by XCC0544 or XCC1485 or XCC1486 or XCC1487.
- 2 H(+) + 2-oxoglutarate + Enzyme N6-(lipoyl)lysine <-> CO(2) + [Dihydrolipoyllysine-residue succinyltransferase] S-succinyldihydrolipoyllysine in the intracellular. 2-oxoglutarate:[dihydrolipoyllysine-residue succinyltransferase]-lipoyllysine 2-oxidoreductase (decarboxylating, acceptor-succinylating) (EC 1.2.4.2), encoded by XCC0544 or XCC1485 or XCC1486 or XCC1487.
- H(+) + formate <-> CO(2) + H2 in the intracellular. R09094, encoded by XCC2664 or MetaCyc_GIXZ_2007_MONOMER.
- NAD(+) + (2R,3S)-3-isopropylmalate(2-) <-> NADH(2-) + CO(2) + 4-methyl-2-oxopentanoate in the intracellular. RXN-13158.c (EC 1.1.1.85), encoded by XCC3328 or MetaCyc_GIXZ_3326_MONOMER.
- 2-Hydroxymuconate semialdehyde + CO(2) <-> H(+) + H(+) + 2-hydroxy-5-carboxymuconate-6-semialdehyde in the intracellular. MNXR62231_i, no gene assigned.
- CO(2) + 2 reduced ferredoxin + succinyl-CoA <-> CoA + 2 oxidized ferredoxin + 2-oxoglutarate in the intracellular. MNXR61480_i (EC 1.2.7.3), no gene assigned.
- H(+) + 2-oxoglutarate + an aminated amine donor <-> L-glutamate + a deaminated amine donor in the intracellular. MNXR62712_i (EC 2.6.1.-), no gene assigned.
- 2 H2O + 2 ATP + 2 L-glutamine zwitterion + cobyrinate <-> 3 H(+) + 2 ADP + 2 L-glutamate + 2 phosphate + cob(II)yrinic acid a,c diamide(4-) in the intracellular. MNXR63614_i (EC 6.3.5.11), encoded by MetaCyc_GIXZ_3061_MONOMER.
- 3 H(+) + flavin mononucleotide + 2 cob(I)yrinate a,c-diamide <-> FMNH2 + 2 cob(II)yrinic acid a,c diamide(4-) in the intracellular. MNXR62101_i (EC 1.16.8.1), no gene assigned.
- H(+) + NADH(2-) + FMNH2 + dioxygen <-> 5,6-dimethylbenzimidazole + D-erythrose 4-phosphate(2-) + unknown + NAD(+) in the intracellular. MNXR23444_i (EC 1.14.99.40), no gene assigned.
- 3 H(+) + 2 NADH(2-) + L-histidine zwitterion <-> L-histidinol(1+) + H2O + 2 NAD(+) in the intracellular. L-Histidinol:NAD+ oxidoreductase (EC 1.1.1.23), encoded by XCC1809 or MetaCyc_GIXZ_1807_MONOMER.
- 2 H(+) + NADH(2-) + urate <-> 9H-xanthine + H2O + NAD(+) in the intracellular. MNXR26379_i (EC 1.17.1.4), encoded by MetaCyc_GIXZ_1090_MONOMER.
- H(+) + NADH(2-) + propanoyl-CoA <-> CoA + NAD(+) + propanal in the intracellular. MNXR62675_i (EC 1.2.1.-), no gene assigned.
- H(+) + NADH(2-) + oxalatosuccinate(3-) <-> D-threo-isocitrate(3-) + NAD(+) in the intracellular. MNXR5767_i (EC 1.1.1.-, 1.1.1.41), encoded by MetaCyc_GIXZ_3780_MONOMER.
- H(+) + oxalatosuccinate(3-) + NADPH <-> D-threo-isocitrate(3-) + NADP(+) in the intracellular. MNXR5632_i (EC 1.1.1.-, 1.1.1.42), encoded by MetaCyc_GIXZ_3780_MONOMER.
- D-threo-isocitrate(3-) + NADP(+) <-> CO(2) + 2-oxoglutarate + NADPH in the intracellular. MNXR3069_i (EC 1.1.1.42), encoded by MetaCyc_GIXZ_3780_MONOMER.
- 2-oxoglutarate + L-lysinium(1+) <-> allysine zwitterion + L-glutamate in the intracellular. L-Lysine:2-oxoglutarate 6-aminotransferase (EC 2.6.1.36), encoded by MetaCyc_GIXZ_2379_MONOMER.
- L-glutamate + N-acetylglutaminylglutamine amide <-> L-glutamine zwitterion + N-acetylglutaminylglutamine in the intracellular. MNXR63001_i, encoded by MetaCyc_GIXZ_2345_MONOMER.
- H(+) + CoA + H2O + N-acetylglutaminylglutamine <-> acetyl-CoA(4-) + 2 L-glutamine zwitterion in the intracellular. MNXR63000_i, no gene assigned.
- a biotinylated [BCCP dimer] + malonyl-CoA <-> a carboxylated-biotinylated [BCCP dimer] + acetyl-CoA(4-) in the intracellular. MNXR63875_i (EC 6.4.1.2), encoded by MetaCyc_GIXZ_515_MONOMER or MetaCyc_GIXZ_517_MONOMER or MetaCyc_GIXZ_1355_MONOMER or MetaCyc_GIXZ_2538_MONOMER.
- H(+) + a carboxylated-biotinylated [BCCP dimer] + ADP + phosphate <-> ATP + bicarbonate + a biotinylated [BCCP dimer] in the intracellular. MNXR20175_i (EC 6.3.4.14), encoded by MetaCyc_GIXZ_244_MONOMER.
- H(+) + NADH(2-) + bicarbonate + propanoyl-CoA <-> CoA + H2O + NAD(+) + (S)-methylmalonate semialdehyde in the intracellular. MNXR62331_i (EC 1.2.1.27), no gene assigned.
- (R)-methylmalonate-semialdehyde <-> (S)-methylmalonate semialdehyde in the intracellular. RXN-14056, no gene assigned.
- H(+) + NADH(2-) + an oxidized electron acceptor <-> AH2 + NAD(+) in the intracellular. NADH:acceptor oxidoreductase (EC 1.6.99.3, 1.6.99.5), encoded by MetaCyc_GIXZ_2515_MONOMER or MetaCyc_GIXZ_3767_MONOMER.
- H(+) + formate + an oxidized electron acceptor <-> CO(2) + AH2 in the intracellular. formate:acceptor oxidoreductase (EC 1.1.99.33), encoded by MetaCyc_GIXZ_2352_MONOMER.
- H2O + a D-amino acid + an oxidized electron acceptor <-> H(+) + NH4(+) + AH2 + a 2-oxocarboxylate in the intracellular. D-amino-acid:(acceptor) oxidoreductase (deaminating) (EC 1.4.99.1), encoded by MetaCyc_GIXZ_2578_MONOMER or MetaCyc_GIXZ_3646_MONOMER.
- H(+) + 2-dehydro-L-idonate + AH2 <-> L-sorbosone 2,6-lactone + H2O + an oxidized electron acceptor in the intracellular. MNXR63686_i (EC 1.1.1.-), encoded by MetaCyc_GIXZ_2030_MONOMER or MetaCyc_GIXZ_3639_MONOMER.
- L-xylo-hexos-2-ulose <-> L-sorbosone 2,6-lactone in the intracellular. MNXR63616_i, no gene assigned.
- H(+) + ascorbate + AH2 <-> L-sorbosone 1,4-lactone + an oxidized electron acceptor in the intracellular. MNXR63618_i, encoded by MetaCyc_GIXZ_2030_MONOMER or MetaCyc_GIXZ_3639_MONOMER.
- L-xylo-hexos-2-ulose <-> L-sorbosone 1,4-lactone in the intracellular. MNXR63617_i, no gene assigned.
- AH2 + 3'-ketolactose <-> an oxidized electron acceptor + alpha-lactose in the intracellular. MNXR62003_i (EC 1.1.99.13), no gene assigned.
- AH2 + benzoylsuccinyl-CoA <-> 2-carboxymethyl-3-hydroxyphenylpropionyl-CoA + an oxidized electron acceptor in the intracellular. MNXR63676_i, encoded by MetaCyc_GIXZ_1265_MONOMER or MetaCyc_GIXZ_1829_MONOMER or MetaCyc_GIXZ_1977_MONOMER.
- H(+) + AH2 + N-methylmyosmine <-> (S)-nicotine + an oxidized electron acceptor in the intracellular. MNXR62777_i (EC 1.3.99.-), no gene assigned.
- H2O + an oxidized electron acceptor + 4-oxo-4-(pyridin-3-yl)butanoate <-> AH2 + 4-(6-hydroxypyridin-3-yl)-4-oxobutanoate in the intracellular. MNXR62780_i, no gene assigned.
- 2 H(+) + 2-iminoacetate + 5'-deoxyadenosine + L-methionine zwitterion + 4-methylphenol + an oxidized electron acceptor <-> S-adenosyl-L-methionine + AH2 + L-tyrosine zwitterion in the intracellular. MNXR57578_i (EC 4.1.99.19), no gene assigned.
- chloroacetaldehyde + AH2 <-> 2-chloroethanol + an oxidized electron acceptor in the intracellular. MNXR62038_i (EC 1.1.99.-), encoded by MetaCyc_GIXZ_3477_MONOMER or MetaCyc_GIXZ_3480_MONOMER.
- 2 H2O + linoleate + an oxidized electron acceptor <-> AH2 + oleate + dioxygen in the intracellular. MNXR58323_i (EC 1.14.19.-, 1.14.19.6), encoded by MetaCyc_GIXZ_162_MONOMER.
- H2O + 3-demethylubiquinol-8 + an oxidized electron acceptor <-> 5-methoxy-2-methyl-3-octaprenylhydroquinone + AH2 + dioxygen in the intracellular. MNXR62055_i (EC 1.14.-.-), encoded by MetaCyc_GIXZ_798_MONOMER.
- H2O + hydroxylamine + an oxidized electron acceptor <-> NH4(+) + AH2 + dioxygen in the intracellular. ammonia monooxygenase (EC 1.14.99.39), no gene assigned.
- AH2 + 2-dehydro-D-gluconate <-> D-gluconate + an oxidized electron acceptor in the intracellular. D-Gluconate:acceptor 2-oxidoreductase (EC 1.1.99.3), no gene assigned.
- 2 H(+) + AMP + HSO(3)(-) + an oxidized electron acceptor <-> AH2 + adenosine 5'-phosphosulfate in the intracellular. AMP,sulfite:acceptor oxidoreductase (adenosine-5'-phosphosulfate-forming) (EC 1.8.99.2), encoded by MetaCyc_GIXZ_3173_MONOMER.
- 2 H(+) + ascorbate + an oxidized electron acceptor <-> AH2 + Ascorbate radical in the intracellular. MNXR62255_i, no gene assigned.
- 2 H2O + an oxidized electron acceptor <-> hydrogen peroxide + AH2 in the intracellular. donor:hydrogen-peroxide oxidoreductase (EC 1.11.1.16, 1.11.1.21, 1.11.1.7), encoded by MetaCyc_GIXZ_1108_MONOMER or MetaCyc_GIXZ_1204_MONOMER or MetaCyc_GIXZ_3903_MONOMER or MetaCyc_GIXZ_3947_MONOMER.
- H(+) + ascorbate + L-dehydroascorbate <-> 2 Ascorbate radical in the intracellular. MNXR57496_i (EC 1.11.1.11), no gene assigned.
- 2 H2O + 2 Ascorbate radical <-> 2 H(+) + 2 ascorbate + hydrogen peroxide in the intracellular. MNXR56782_i (EC 1.11.1.11), no gene assigned.
- H(+) + 2 ascorbate + hydrogen peroxide <-> ascorbate + 2 H2O + L-dehydroascorbate in the intracellular. MNXR22154_i (EC 1.11.1.11), no gene assigned.
- H(+) + H2O + L-dehydroascorbate <-> dehydroascorbate (bicyclic form) in the intracellular. MNXR22392_i, no gene assigned.
- H(+) + 2,3-diketogulonate <-> dehydroascorbate (bicyclic form) in the intracellular. MNXR22391_i, no gene assigned.
- 3 H(+) + L-threonate + oxalate(2-) <-> hydrogen peroxide + dehydroascorbate (bicyclic form) in the intracellular. MNXR22393_i, no gene assigned.
- 3 H(+) + cyclic-2,3-O-oxalyl-L-threonate <-> dehydroascorbate (bicyclic form) in the intracellular. MNXR22397_i, no gene assigned.
- H(+) + NH4(+) <-> NH4(+) in the intracellular. MNXR24226_i, no gene assigned.
- H2O + dioxygen + a D-amino acid <-> NH4(+) + hydrogen peroxide + a 2-oxocarboxylate in the intracellular. D-Amino-acid:oxygen oxidoreductase (deaminating) (EC 1.4.3.2, 1.4.3.3), encoded by MetaCyc_GIXZ_2412_MONOMER or MetaCyc_GIXZ_3676_MONOMER.
- 4 H(+) + H2O + 4 porphobilinogen(1-) <-> 4 H(+) + 4 NH4(+) + hydroxymethylbilane in the intracellular. MNXR37222_i (EC 2.5.1.61), encoded by MetaCyc_GIXZ_3509_MONOMER.
- H2O + uroporphyrinogen III(8-) <-> hydroxymethylbilane in the intracellular. MNXR32575_i (EC 4.2.1.75), encoded by MetaCyc_GIXZ_198_MONOMER.
- H2O + a [protein]-L-glutamine <-> NH4(+) + peptidyl-glutamate in the intracellular. MNXR61902_i (EC 3.5.1.44), encoded by MetaCyc_GIXZ_1865_MONOMER.
- S-adenosyl-L-methionine + peptidyl-glutamate <-> a protein-L-glutamate--O5-methyl-ester + S-adenosyl-L-homocysteine in the intracellular. MNXR61903_i (EC 2.1.1.80), encoded by MetaCyc_GIXZ_1866_MONOMER.
- methanol + peptidyl-glutamate <-> a protein-L-glutamate--O5-methyl-ester + H2O in the intracellular. MNXR62022_i (EC 3.1.1.61), encoded by MetaCyc_GIXZ_1182_MONOMER or MetaCyc_GIXZ_2019_MONOMER or MetaCyc_GIXZ_2820_MONOMER or MetaCyc_GIXZ_1864_MONOMER or MetaCyc_GIXZ_2703_MONOMER.
- H(+) + S-adenosyl-L-homocysteine + a phospholipid cyclopropane fatty acid <-> a phospholipid olefinic fatty acid + S-adenosyl-L-methionine in the intracellular. S-Adenosyl-L-methionine:unsaturated-phospholipid methyltransferase (cyclizing) (EC 2.1.1.79), encoded by MetaCyc_GIXZ_1327_MONOMER.
- H(+) + 5-methyluracil747 in 23S rRNA + S-adenosyl-L-homocysteine <-> uracil747 in 23S rRNA + S-adenosyl-L-methionine in the intracellular. MNXR57399_i (EC 2.1.1.189), encoded by MetaCyc_GIXZ_1276_MONOMER.
- 2 H(+) + an epoxyqueuosine34 in tRNA + adenine + L-methionine zwitterion <-> a 7-aminomethyl-7-deazaguanosine34 in tRNA + S-adenosyl-L-methionine in the intracellular. MNXR24120_i (EC 2.4.99.17), encoded by MetaCyc_GIXZ_2377_MONOMER.
- 7-ammoniomethyl-7-deazaguanine + a guanine34 in tRNA <-> a 7-aminomethyl-7-deazaguanosine34 in tRNA + guanine in the intracellular. MNXR63854_i (EC 2.4.2.29), encoded by MetaCyc_GIXZ_2376_MONOMER.
- H(+) + queuine + a guanine34 in tRNA <-> guanine + queuosine at position 34 of a tRNA in the intracellular. MNXR62085_i (EC 2.4.2.29), encoded by MetaCyc_GIXZ_2376_MONOMER.
- an epoxyqueuosine34 in tRNA <-> queuosine at position 34 of a tRNA in the intracellular. MNXR49556_i, encoded by MetaCyc_GIXZ_2300_MONOMER.
- H2O + guanosine <-> aldehydo-D-ribose + guanine in the intracellular. MNXR24172_i (EC 3.2.2.1), no gene assigned.
- H2O + cytidine <-> aldehydo-D-ribose + cytosine in the intracellular. MNXR5507_i (EC 3.2.2.-), no gene assigned.
- H2O + adenosine <-> adenine + aldehydo-D-ribose in the intracellular. MNXR20082_i (EC 3.2.2.7), encoded by MetaCyc_GIXZ_3235_MONOMER.
- H(+) + ADP + D-ribose 5-phosphate <-> aldehydo-D-ribose + ATP in the intracellular. MNXR62118_i (EC 2.7.1.15), encoded by MetaCyc_GIXZ_763_MONOMER.
- H2O + uridine <-> uracil + aldehydo-D-ribose in the intracellular. MNXR6175_i (EC 3.2.2.3), no gene assigned.
- H(+) + ribose-1-arsenate + dihydrolipoate <-> lipoate + aldehydo-D-ribose + arsenite(1-) in the intracellular. MNXR22786_i, encoded by MetaCyc_GIXZ_685_MONOMER.
- beta-D-ribose <-> aldehydo-D-ribose in the intracellular. MNXR24255_i, no gene assigned.
- H2O + arsenite(1-) + an oxidized glutaredoxin <-> a reduced glutaredoxin + arsenate(2-) in the intracellular. MNXR24028_i (EC 1.20.4.1), encoded by MetaCyc_GIXZ_685_MONOMER.
- purine ribonucleoside + arsenate(2-) <-> ribose-1-arsenate + purine nucleobase in the intracellular. MNXR37677_i (EC 2.4.2.1), encoded by MetaCyc_GIXZ_1284_MONOMER.
- a purine 2'-deoxyribonucleoside: + phosphate <-> purine nucleobase + 2-deoxy-alpha-D-ribose 1-phosphate(2-) in the intracellular. RXN-14029, encoded by MetaCyc_GIXZ_1284_MONOMER.
- purine ribonucleoside + phosphate <-> alpha-D-ribose 1-phosphate(2-) + purine nucleobase in the intracellular. MNXR37237_i (EC 2.4.2.1), encoded by MetaCyc_GIXZ_1284_MONOMER.
- uracil + an AP(apurinic or apyrimidinic) site created by glycosylic bond cleavage <-> a DNA with uracil in the intracellular. MNXR24137_i (EC 3.2.2.27), encoded by MetaCyc_GIXZ_3770_MONOMER.
- 5'-chloro-5'-deoxyadenosine + phosphate <-> 5-chloro-5-deoxyribose 1-phosphate + adenine in the intracellular. MNXR21667_i (EC 2.4.2.1), encoded by MetaCyc_GIXZ_1284_MONOMER.
- 5'-deoxy-5'-fluoroadenosine + phosphate <-> 5-fluoro-5-deoxy-D-ribose-1-phosphate + adenine in the intracellular. MNXR21687_i (EC 2.4.2.1), encoded by MetaCyc_GIXZ_1284_MONOMER.
- 5-fluoro-5-deoxy-D-ribose-1-phosphate <-> 5-fluoro-5-deoxy-d-ribulose-1-phosphate in the intracellular. MNXR21688_i (EC 5.3.1.-), encoded by MetaCyc_GIXZ_1571_MONOMER.
- fluoroacetaldehyde + glycerone phosphate <-> 5-fluoro-5-deoxy-d-ribulose-1-phosphate in the intracellular. MNXR21689_i, no gene assigned.
- adenine + 2'-(5''-triphosphoribosyl)-3'-dephospho-CoA <-> ATP + 3'-dephospho-CoA(2-) in the intracellular. ATP:3'-dephospho-CoA 5-triphosphoribosyltransferase (EC 2.7.8.25), encoded by MetaCyc_GIXZ_3612_MONOMER.
- H(+) + biotin + 2 5'-deoxyadenosine + 2 L-methionine zwitterion + an unsulfurated sulfur acceptor <-> dethiobiotin(1-) + 2 S-adenosyl-L-methionine + S-sulfanyl-[acceptor] in the intracellular. MNXR49040_i (EC 2.8.1.6), encoded by MetaCyc_GIXZ_388_MONOMER.
- H(+) + S-adenosyl-L-homocysteine + 5'-deoxyadenosine + L-methionine zwitterion + an unsulfurated sulfur acceptor + 2-methylthio-N-6-isopentyl adenosine-37 tRNA <-> 2 S-adenosyl-L-methionine + N-6-isopentyl adenosine-37 tRNA + S-sulfanyl-[acceptor] in the intracellular. MNXR49860_i (EC 2.8.1.-), encoded by MetaCyc_GIXZ_2326_MONOMER.
- an L-cysteine desulfurase + S-sulfanyl-[acceptor] <-> an [L-cysteine desulfurase]-S-sulfanyl-L-cysteine + a sulfur acceptor in the intracellular. MNXR49618_i, encoded by MetaCyc_GIXZ_2764_MONOMER or MetaCyc_GIXZ_2767_MONOMER.
- L-cysteine zwitterion + an L-cysteine desulfurase <-> L-alanine zwitterion + an [L-cysteine desulfurase]-S-sulfanyl-L-cysteine in the intracellular. MNXR24160_i (EC 2.8.1.7), encoded by MetaCyc_GIXZ_2764_MONOMER or MetaCyc_GIXZ_2767_MONOMER.
- AMP + an L-cysteine desulfurase + a thiocarboxy-adenylated-[ThiS-Protein] <-> an [L-cysteine desulfurase]-S-sulfanyl-L-cysteine + a carboxy-adenylated-[ThiS sulfur-carrier protein] in the intracellular. MNXR22265_i, no gene assigned.
- a ThiI sulfur-carrier protein + AMP + a thiocarboxy-adenylated-[ThiS-Protein] <-> a [ThiI sulfur-carrier protein]-S-sulfanylcysteine + a carboxy-adenylated-[ThiS sulfur-carrier protein] in the intracellular. MNXR24016_i, no gene assigned.
- L-cysteine zwitterion + a [ThiI sulfur-carrier protein]-L-cysteine <-> a [ThiI sulfur-carrier protein]-S-sulfanylcysteine + L-alanine zwitterion in the intracellular. MNXR49832_i (EC 2.8.1.7), encoded by MetaCyc_GIXZ_2764_MONOMER or MetaCyc_GIXZ_2767_MONOMER.
- H(+) + a pimelyl-[acp] + L-alanine zwitterion <-> 8-amino-7-oxononanoic acid zwitterion + CO(2) + holo-[acyl-carrier protein] in the intracellular. MNXR37414_i (EC 2.3.1.47), encoded by MetaCyc_GIXZ_387_MONOMER.